Cardiolipin Biosynthesis CL(14:0/20:4(5Z,8Z,11Z,14Z)/22:5(4Z,7Z,10Z,13Z,16Z)/20:2(11Z,14Z)) (SMP0276603)

Organism: Mus musculus
Category: Metabolite Pathway / Metabolic

Description:
Cardiolipin (CL) is an important component of the inner mitochondrial membrane where it constitutes about 20% of the total lipid composition. It is essential for the optimal function of numerous enzymes that are involved in mitochondrial energy metabolism (Wikipedia). Cardiolipin biosynthesis occurs mainly in the mitochondria, but there also exists an alternative synthesis route for CDP-diacylglycerol that takes place in the endoplasmic reticulum. This second route may supplement this pathway. All membrane-localized enzymes are coloured dark green in the image. First, dihydroxyacetone phosphate (or glycerone phosphate) from glycolysis is used by the cytosolic enzyme glycerol-3-phosphate dehydrogenase [NAD(+)] to synthesize sn-glycerol 3-phosphate. Second, the mitochondrial outer membrane enzyme glycerol-3-phosphate acyltransferase esterifies an acyl-group to the sn-1 position of sn-glycerol 3-phosphate to form 1-acyl-sn-glycerol 3-phosphate (lysophosphatidic acid or LPA). Third, the enzyme 1-acyl-sn-glycerol-3-phosphate acyltransferase converts LPA into phosphatidic acid (PA or 1,2-diacyl-sn-glycerol 3-phosphate) by esterifying an acyl-group to the sn-2 position of the glycerol backbone. PA is then transferred to the inner mitochondrial membrane to continue cardiolipin synthesis. Fourth, magnesium-dependent phosphatidate cytidylyltransferase catalyzes the conversion of PA into CDP-diacylglycerol. Fifth, CDP-diacylglycerol--glycerol-3-phosphate 3-phosphatidyltransferase synthesizes phosphatidylglycerophosphate (PGP). Sixth, phosphatidylglycerophosphatase and protein-tyrosine phosphatase dephosphorylates PGP to form phosphatidylglycerol (PG). Last, cardiolipin synthase catalyzes the synthesis of cardiolipin by transferring a phosphatidyl group from a second CDP-diacylglycerol to PG. It requires a divalent metal cation cofactor.

References:
PMID 3027100, PMID 3755721, PMID 3015943, PMID 1721057, PMID 16682971, PMID 16141072